AGORA2 Enterococcus faecalis D173: Drug metabolism
Organism: Enterococcus faecalis D173
6 reactions and 7 genes.

reaction | equation | compartment | EC | gene rule | PMID
ALKP_R788: Alkaline Phosphatase (Fostamatinib) | O2 + R788 (Fostamatinib) -> CO2 + H+ + phosphate + R406 | cytosol | - | 1169310.3.2532.peg | -
CAP_NR: Chloramphenicol Microbiota nitroreduction | Chloramphenicol + H+ + NADPH <-> H2O + NADP+ + Nitrosochloramphenicol | cytosol | - | 1169310.3.378.peg | -
CZP_NR: Clonazepam Microbiota nitroreduction | Clonazepam + 3 H+ + 3 NADPH <-> 7-Aminoclonazepam + 2 H2O + 3 NADP+ | cytosol | - | 1169310.3.378.peg | -
DFDCYTDD: Cytidine Deaminase (Gemcitabine) | Gemcitabine + H2O + H+ -> 2,2-Difluorodeoxyuridine + Ammonium | cytosol | - | 1169310.3.214.peg | -
FCSND: Cytosine Deaminase (5-Fluorocytosine) | 5-Fluorocytosine + H2O + H+ -> 5-Fluorouracil + Ammonium | cytosol | - | 1169310.3.356.peg or 1169310.3.366.peg or 1169310.3.938.peg or 1169310.3.939.peg | -
NZP_NR: Nitrazepam Microbiota nitroreduction | 3 H+ + 3 NADPH + Nitrazepam, Benzalin, Neozepam <-> 7-Amino Nitrozepam + 2 H2O + 3 NADP+ | cytosol | - | 1169310.3.378.peg | -